1792311.0 (lanl/friendlyNets): Exchange and demand reactions
Organism: Petroclostridium xylanilyticum
64 reactions.

Boundary reactions, extracellular space, both ways: H+; Fumarate; Galactose; Succinate; L-methionine R-oxide; Pb; Xylose; L-Proline; Na+; Cd2+; LACT; Glycerol-3-phosphate; Urea; Cu2+; L-Leucine; chromate; Cys-Gly; NH3; Phosphate; L-Methionine; D-Methionine; Gly-Cys; L-Arabinose; Amylotriose; Molybdate; Fe2+; Thyminose; Maltose; L-Tryptophan; Co2+; Phosphonate; L-Methionine S-oxide; Hg2+; D-Ribose; Mg; Sulfate; Maltohexaose; L-Isoleucine; BIOT; Uracil; L-Valine; K+; D-Glucose; tungstate; Ala-Ala; Cl-; Oxalate; Formate; H2O; fe3; O2; Methanol; CO2.

Boundary reactions, cytosol, leaves the system: S-Adenosyl-4-methylthio-2-oxobutanoate; Biomass; glycogen(n-1).

Boundary reactions, extracellular space, enters the system: Thiamin; Mn2+; Folate; GSH; Zn2+; Ca2+; Heme; 1,2-Diacyl-sn-glycerol dioctadecanoyl.